One subsystem of AGORA2 Escherichia coli O104 H4 str 11 3677, a genome-scale metabolic model of Escherichia coli O104 H4 str 11 3677, version 2.01: 6 reactions and 2 genes.

reaction | equation | compartment | EC | gene rule | PMID
7-alpha-hydroxysteroid dehydrogenase | Cholate + NAD+ <=> 3alpha,12alpha-Dihydroxy-7-oxo-5beta-cholanate + H+ + NADH | cytosol | - | - | -
7-alpha hydroxysteroid dehydrogenase, NAD+ dependent, cholate specific, periplasmatic | Cholate [periplasm] + NAD+ [cytosol] <=> 3alpha,12alpha-Dihydroxy-7-oxo-5beta-cholanate [periplasm] + H+ [cytosol] + NADH [cytosol] | several | - | - | -
7-alpha hydroxysteroid dehydrogenase, NAD+ dependent, chenodeoxycholate specific, periplasmatic | chenodeoxycholate [periplasm] + NAD+ [cytosol] <=> 7-Dehydrochenodeoxycholate [periplasm] + H+ [cytosol] + NADH [cytosol] | several | - | - | -
Glycodeoxycholate hydrolysis by bile salt hydrolase (EC 3.5.1.24), periplasmatic | Glycodeoxycholic Acid + H2O => deoxycholic acid + Glycine + H+ | periplasm | - | - | -
rxn03289 | 3alpha,7alpha,12alpha,24-Tetrahydroxy-5beta-cholestanoyl-CoA + NAD+ <=> 3alpha,7alpha,12alpha-trihydroxy-24-oxo-5beta-cholestan-26-oyl-CoA(4-) + H+ + NADH | cytosol | - | EUFG_RS10495 or EUFG_RS02275 | -
Taurodeoxycholate hydrolysis by bile salt hydrolase (EC 3.5.1.24), periplasmatic | H2O + Taurodeoxycholic acid => deoxycholic acid + Taurine | periplasm | - | - | -

Genes: EUFG_RS10495, EUFG_RS02275

Subsystem: Bile acid metabolism